# Peroxisome - Tolypothrix sp. PCC 7712
KEGG pathway toz04146
Organism: Tolypothrix sp. PCC 7712 (Prokaryotes > Bacteria > Cyanobacteriota > Tolypothrix)
Derived from the reference map by orthology, which does not show that the pathway is active here.
Class: Cellular Processes > Transport and catabolism

[Genes]
- HGR01_02580: long-chain fatty acid--CoA ligase [K01897; EC 6.2.1.3]
- HGR01_18710: AMP-binding protein [K01897; EC 6.2.1.3]
- HGR01_13100: alanine--glyoxylate aminotransferase family protein [K00830; EC 2.6.1.44, 2.6.1.45, 2.6.1.51]
- HGR01_01465: NADP-dependent isocitrate dehydrogenase [K00031; EC 1.1.1.42]
- HGR01_01455: superoxide dismutase [K04564; EC 1.15.1.1]
- HGR01_19240: superoxide dismutase [K04564; EC 1.15.1.1]
